AGORA2 Bifidobacterium dentium ATCC 27679: Aminosugar metabolism
Organism: Bifidobacterium dentium ATCC 27679
17 reactions and 18 genes.

1. N-Acetylglucosamine 2-Epimerase, EC 5.1.3.8
   N-acetyl-D-glucosamine <-> N-acetyl-D-mannosamine  (cytosol)
   Genes: HMPREF0168_RS01780

2. N-acetylneuraminate synthase, EC 2.5.1.56, 4.1.3.19
   N-acetyl-D-mannosamine + H2O + Phosphoenolpyruvate -> N-acetylneuraminate + phosphate  (cytosol)
   Genes: WP_003842439.1

3. N-Acetyl-D-Mannosamine Kinase, EC 2.7.1.60
   N-acetyl-D-mannosamine + ATP -> N-acetyl-D-mannosamine 6-phosphate(2-) + ADP + H+  (cytosol)
   Genes: HMPREF0168_RS10945

4. N-Acetylneuraminate 9-Phosphate Pyruvate-Lyase (Pyruvate-Phosphorylating), EC 2.5.1.57
   N-acetyl-D-mannosamine 6-phosphate(2-) + H2O + Phosphoenolpyruvate -> N-Acetylneuraminate 9-phosphate + phosphate  (cytosol)
   Genes: WP_003842439.1

5. N-acetylmannosamine 6-phosphate epimerase, EC 5.1.3.9
   N-acetyl-D-mannosamine 6-phosphate(2-) <-> N-acetyl-D-glucosamine 6-phosphate(2-)  (cytosol)
   Genes: WP_003843376.1 or HMPREF0168_RS10950

6. N-Acetylglucosamine-6-Phosphate Deacetylase, EC 3.5.1.25
   N-acetyl-D-glucosamine 6-phosphate(2-) + H2O -> Acetate + D-Glucosamine 6-phosphate  (cytosol)
   Genes: WP_003843383.1 or WP_003843237.1 or HMPREF0168_RS10330 or HMPREF0168_RS10985

7. Glucosamine-6-Phosphate Deaminase, EC 3.5.99.6
   D-Glucosamine 6-phosphate + H2O -> D-Fructose 6-phosphate + Ammonium  (cytosol)
   Genes: WP_003844249.1 or HMPREF0168_RS10980

8. Glutamine-Fructose-6-Phosphate Transaminase, EC 2.6.1.16
   D-Fructose 6-phosphate + L-glutamine -> D-Glucosamine 6-phosphate + L-glutamate  (cytosol)
   Genes: 871562.3.95.peg

9. UDPglucosamine 4-epimerase
   UDP-glucosamine <-> UDP-galactosamine  (cytosol)
   Genes: HMPREF0168_RS06755

10. hexokinase (D-galactosamine:ATP)
   ATP + D-Galactosamine -> ADP + D-galactosamine-6-phosphate  (cytosol)

11. Galactosamine-6-phosphate deaminase
   D-galactosamine-6-phosphate + H2O -> Ammonium + D-Tagatose 6-phosphate  (cytosol)

12. UDP-N-Acetylglucosamine Diphosphorylase, EC 2.7.7.23
   N-Acetyl-D-glucosamine 1-phosphate + H+ + UTP -> Diphosphate + UDP-N-acetyl-alpha-D-glucosamine(2-)  (cytosol)
   Genes: 871562.3.1457_5_4.peg

13. UDP-N-acetylglucosamine 2-epimerase, EC 5.1.3.14
   UDP-N-acetyl-alpha-D-glucosamine(2-) <-> UDP-N-acetyl-D-mannosamine  (cytosol)

14. beta-1,4-N-acetylmannosaminyltransferase, EC 2.4.1.187
   UDP-N-acetyl-D-mannosamine + Undecaprenyl diphospho N-acetyl-glucosamine <-> N-Acetyl-beta-D-mannosaminyl-1,4-N-acetyl-D- glucosaminyldiphosphoundecaprenol + H+ + UDP  (cytosol)

15. UDP-N-Acetylglucosamine 4-Epimerase, EC 5.1.3.7
   UDP-N-acetyl-alpha-D-glucosamine(2-) <-> UDP-N-acetyl-D-galactosamine(2-)  (cytosol)
   Genes: HMPREF0168_RS06755

16. UDP-N-acetylglucosamine 1-carboxyvinyltransferase (EC 2.5.1.7)
   Phosphoenolpyruvate + UDP-N-acetyl-alpha-D-glucosamine(2-) <-> phosphate + UDP-N-acetyl-3-O-(1-carboxyvinyl)-D-glucosamine  (cytosol)
   Genes: HMPREF0168_RS08025 or WP_003837642.1

17. UDPgalactopyranose mutase, EC 5.4.99.9
   UDP-D-galactose(2-) -> UDP-D-galacto-1,4-furanose  (cytosol)
   Genes: WP_003844403.1 or HMPREF0168_RS08175